One subsystem of Generated by homology with MetaCyc database (JunGeng/Microbiota-D3), a genome-scale metabolic model of Edwardsiella tarda: 6 reactions and 7 genes.

1. glyceraldehyde-3-phosphate dehydrogenase;NAD-dependent glyceraldehyde-3-phosphate dehydrogenase;NAD+-dependent glyceraldehyde-3-phosphate dehydrogenase;glyceraldehyde 3-phosphate dehydrogenase, EC 1.2.1.12
   D-glyceraldehyde 3-phosphate + NAD+ + phosphate <=> 3-phospho-D-glyceroyl-phosphate + NADH + H+  (system)
   Genes: gapA [WP_005285091.1]
   Rhea 10303; KEGG R01061

2. phosphoglycerate kinase;3-phosphoglycerate kinase, EC 2.7.2.3
   ATP + 3-phospho-D-glycerate <=> ADP + 3-phospho-D-glyceroyl-phosphate  (system)
   Genes: pgk [WP_005296329.1]
   Rhea 14804; KEGG R01512

3. 2,3-bisphosphoglycerate-independent phosphoglycerate mutase;2,3-bisphosphoglycerate-dependent phosphoglycerate mutase;cofactor-independent phosphoglycerate mutase, EC 5.4.2.12
   2-phospho-D-glycerate <=> 3-phospho-D-glycerate  (system)
   Genes: WP_005291008.1
   Rhea 15904; KEGG R01518

4. enolase;phosphoglycerate enolase;phosphopyruvate hydratase, EC 4.2.1.11
   2-phospho-D-glycerate <=> phosphoenolpyruvate + H2O  (system)
   Genes: eno [WP_005289371.1]
   Rhea 10167; KEGG R00658

5. pyruvate kinase, EC 2.7.1.40
   ADP + phosphoenolpyruvate + H+ => ATP + pyruvate  (system)
   Genes: pyk [WP_005293163.1] or pykF [WP_005293485.1]
   Rhea 18157; KEGG R00200

6. triose phosphate isomerase;D-glyceraldehyde-3-phosphate aldose-ketose-isomerase;triosephosphate isomerase;triose-phosphate isomerase, EC 5.3.1.1
   D-glyceraldehyde 3-phosphate <=> glycerone phosphate  (system)
   Genes: tpiA [WP_005295642.1]
   Rhea 18588; KEGG R01015

Subsystem: glycerol degradation to butanol